De Novo Triacylglycerol Biosynthesis TG(22:0/i-14:0/a-17:0) (SMP0036551, PW037453)

Organism: Homo sapiens
Category: Metabolic

Summary:
A triglyceride (TG, triacylglycerol, TAG, or triacylglyceride) is an ester derived from glycerol and three fatty acids. Triglycerides are the main constituents of body fat in humans and other animals, as well as vegetable fat. They are also present in the blood to enable the bidirectional transference of adipose fat and blood glucose from the liver, and are a major component of human skin oils. (Wikipedia) De novo biosynthesis of triglycerides is also known as the phosphatidic acid pathway, and it is mainly associated with the liver and adipose tissue. All membrane-localized enzymes are coloured dark green in the image. First, dihydroxyacetone phosphate (or glycerone phosphate) from glycolysis is used by the cytosolic enzyme glycerol-3-phosphate dehydrogenase [NAD(+)] to synthesize sn-glycerol 3-phosphate. Second, the mitochondrial outer membrane enzyme glycerol-3-phosphate acyltransferase esterifies an acyl-group to the sn-1 position of sn-glycerol 3-phosphate to form 1-acyl-sn-glycerol 3-phosphate (lysophosphatidic acid or LPA). The next three steps are localized to the endoplasmic reticulum membrane. The enzyme 1-acyl-sn-glycerol-3-phosphate acyltransferase converts LPA into phosphatidic acid (1,2-diacyl-sn-glycerol 3-phosphate) by esterifying an acyl-group to the sn-2 position of the glycerol backbone. Next, magnesium-dependent phosphatidate phosphatase catalyzes the conversion of phosphatidic acid into diacylglycerol. Last, the enzyme diacylglycerol O-acyltransferase synthesizes triacylglycerol from diacylglycerol and a fatty acyl-CoA.

Reactions:
1. NADH + Dihydroxyacetone phosphate + Hydrogen Ion => NAD + Glycerol 3-phosphate; catalysed by Glycerol-3-phosphate dehydrogenase [NAD(+)], cytoplasmic (GPD1)
2. Docosanoyl-CoA + Glycerol 3-phosphate => Coenzyme A + LPA(22:0/0:0); catalysed by Glycerol-3-phosphate acyltransferase 1, mitochondrial (GPAM)
3. Isotetradecanoyl-CoA + LPA(22:0/0:0) => Coenzyme A + PA(22:0/i-14:0); catalysed by 1-acyl-sn-glycerol-3-phosphate acyltransferase alpha (AGPAT1)
4. Water + PA(22:0/i-14:0) => DG(22:0/i-14:0/0:0) + Phosphate; catalysed by Phosphatidate phosphatase LPIN1 (LPIN1)
5. Anteisoheptadecanoyl-CoA + DG(22:0/i-14:0/0:0) => Coenzyme A + TG(22:0/i-14:0/a-17:0); catalysed by Diacylglycerol O-acyltransferase 1 (DGAT1)

Linked pathways:
Glycolysis via Dihydroxyacetone phosphate

Proteins:
Glycerol-3-phosphate acyltransferase 1, mitochondrial (GPAM, Q9HCL2); Glycerol-3-phosphate dehydrogenase [NAD(+)], cytoplasmic (GPD1, P21695); 1-acyl-sn-glycerol-3-phosphate acyltransferase alpha (AGPAT1, Q99943); Diacylglycerol O-acyltransferase 1 (DGAT1, O75907); Phosphatidate phosphatase LPIN1 (LPIN1, Q14693)

Metabolites:
Anteisoheptadecanoyl-CoA; Coenzyme A; DG(22:0/i-14:0/0:0); Dihydroxyacetone phosphate; Docosanoyl-CoA; Glycerol 3-phosphate; Hydrogen Ion; Isotetradecanoyl-CoA; LPA(22:0/0:0); NAD; NADH; PA(22:0/i-14:0); Phosphate; TG(22:0/i-14:0/a-17:0); Water

References:
PMID 18238778, PMID 21873652, PMID 16214399, PMID 8944226, PMID 24549054, PMID 7772607, PMID 14702039, PMID 17974005